Pathway: Biosynthesis of amino acids - Candidatus Protochlamydia naegleriophila
KEGG pathway pnl01230
Organism: Candidatus Protochlamydia naegleriophila (Prokaryotes > Bacteria > Chlamydiota > Protochlamydia)
The steps and any description are KEGG's general ones. This genome's genes are matched to them by orthology.
Class: Pathway map

[Glycolysis, core module involving three-carbon compounds (module M00002, complete in this genome)]
1. Glycerone phosphate <=> D-Glyceraldehyde 3-phosphate. D-Glyceraldehyde 3-phosphate <=> Glycerone phosphate (R01015, EC 5.3.1.1). Catalysed by triosephosphate isomerase (TIM): tpiA (PNK_0957).
2. D-Glyceraldehyde 3-phosphate <=> 3-Phospho-D-glyceroyl phosphate. D-Glyceraldehyde 3-phosphate + Orthophosphate + NAD+ <=> 3-Phospho-D-glyceroyl phosphate + NADH + H+ (R01061, EC 1.2.1.12). Catalysed by glyceraldehyde 3-phosphate dehydrogenase (phosphorylating): gapA (PNK_1936).
3. 3-Phospho-D-glyceroyl phosphate <=> 3-Phospho-D-glycerate. ATP + 3-Phospho-D-glycerate <=> ADP + 3-Phospho-D-glyceroyl phosphate (R01512, EC 2.7.2.3). Catalysed by phosphoglycerate kinase: pgk (PNK_0255).
4. 3-Phospho-D-glycerate <=> 2-Phospho-D-glycerate. 2-Phospho-D-glycerate <=> 3-Phospho-D-glycerate (R01518, EC 5.4.2.11). Catalysed by 2,3-bisphosphoglycerate-dependent phosphoglycerate mutase: pgma1 (PNK_0157); 2,3-bisphosphoglycerate-dependent phosphoglycerate mutase: pgma3 (PNK_0715).
5. 2-Phospho-D-glycerate <=> Phosphoenolpyruvate. 2-Phospho-D-glycerate <=> Phosphoenolpyruvate + H2O (R00658, EC 4.2.1.11). Catalysed by enolase 1/2/3: eno (PNK_0128).
6. Phosphoenolpyruvate => Pyruvate. ATP + Pyruvate <=> ADP + Phosphoenolpyruvate (R00200, EC 2.7.1.40). Catalysed by pyruvate kinase: pyk (PNK_1620).

[Pentose phosphate pathway, non-oxidative phase, fructose-6P => ribose-5P (module M00007, complete in this genome)]
1. D-Fructose 6-phosphate + D-Glyceraldehyde 3-phosphate <=> D-Erythrose 4-phosphate + D-Xylulose 5-phosphate (R01067, EC 2.2.1.1). Catalysed by transketolase: tkt (PNK_2060).
2. D-Erythrose 4-phosphate + D-Fructose 6-phosphate <=> Sedoheptulose 7-phosphate + D-Glyceraldehyde 3-phosphate. Sedoheptulose 7-phosphate + D-Glyceraldehyde 3-phosphate <=> D-Erythrose 4-phosphate + D-Fructose 6-phosphate (R08575, EC 2.2.1.2). Catalysed by transaldolase: tal1 (PNK_0018), tal3 (PNK_1680).
3. Sedoheptulose 7-phosphate + D-Glyceraldehyde 3-phosphate <=> D-Ribose 5-phosphate + D-Xylulose 5-phosphate (R01641, EC 2.2.1.1). Catalysed by transketolase: tkt.
4. D-Xylulose 5-phosphate <=> D-Ribulose 5-phosphate. D-Ribulose 5-phosphate <=> D-Xylulose 5-phosphate (R01529, EC 5.1.3.1). Catalysed by ribulose-phosphate 3-epimerase: rpe (PNK_1354).
5. D-Ribulose 5-phosphate <=> D-Ribose 5-phosphate. D-Ribose 5-phosphate <=> D-Ribulose 5-phosphate (R01056, EC 5.3.1.6). Catalysed by ribose 5-phosphate isomerase A: rpiA (PNK_0689).

[Citrate cycle, first carbon oxidation, oxaloacetate => 2-oxoglutarate (module M00010, complete in this genome)]
1. Oxaloacetate + Acetyl-CoA => Citrate. Citrate + CoA <=> Acetyl-CoA + H2O + Oxaloacetate (R00351, EC 2.3.3.1). Catalysed by citrate synthase: gltA (PNK_0855).
2. Citrate => Isocitrate. Citrate <=> cis-Aconitate + H2O (R01325, EC 4.2.1.3). Catalysed by aconitate hydratase A / 2-methylisocitrate dehydratase: acnb3 (PNK_1088). Then: Isocitrate <=> cis-Aconitate + H2O (R01900, EC 4.2.1.3). Catalysed by aconitate hydratase A / 2-methylisocitrate dehydratase: acnb3. Alternatively: Citrate <=> Isocitrate (R01324, EC 4.2.1.3). Catalysed by aconitate hydratase A / 2-methylisocitrate dehydratase: acnb3.
3. Isocitrate => 2-Oxoglutarate. Isocitrate + NADP+ <=> Oxalosuccinate + NADPH + H+ (R01899, EC 1.1.1.42). Catalysed by isocitrate dehydrogenase: icd (PNK_2118). Then: Oxalosuccinate <=> 2-Oxoglutarate + CO2 (R00268, EC 1.1.1.42). Catalysed by isocitrate dehydrogenase: icd. Alternatively: Isocitrate + NADP+ <=> 2-Oxoglutarate + CO2 + NADPH + H+ (R00267, EC 1.1.1.42). Catalysed by isocitrate dehydrogenase: icd.

[Proline biosynthesis, glutamate => proline (module M00015, complete in this genome)]
1. L-Glutamate => L-Glutamyl 5-phosphate. ATP + L-Glutamate <=> ADP + L-Glutamyl 5-phosphate (R00239, EC 2.7.2.11). Catalysed by glutamate 5-kinase: proB (PNK_0733).
2. L-Glutamyl 5-phosphate => L-Glutamate 5-semialdehyde. L-Glutamate 5-semialdehyde + Orthophosphate + NADP+ <=> L-Glutamyl 5-phosphate + NADPH + H+ (R03313, EC 1.2.1.41). Catalysed by glutamate-5-semialdehyde dehydrogenase: proA (PNK_0732).
3. L-Glutamate 5-semialdehyde => (S)-1-Pyrroline-5-carboxylate. L-Glutamate 5-semialdehyde <=> (S)-1-Pyrroline-5-carboxylate + H2O (R03314). Non-enzymatic.
4. (S)-1-Pyrroline-5-carboxylate => L-Proline. L-Proline + NADP+ <=> (S)-1-Pyrroline-5-carboxylate + NADPH + H+ (R01251, EC 1.5.1.2). Catalysed by pyrroline-5-carboxylate reductase: proC (PNK_0731).

[Lysine biosynthesis, DAP aminotransferase pathway, aspartate => lysine (module M00527, partly present)]
1. L-Aspartate => 4-Phospho-L-aspartate. ATP + L-Aspartate <=> ADP + 4-Phospho-L-aspartate (R00480, EC 2.7.2.4). Catalysed by aspartate kinase: lysC (PNK_1360).
2. 4-Phospho-L-aspartate => L-Aspartate 4-semialdehyde. L-Aspartate 4-semialdehyde + Orthophosphate + NADP+ <=> 4-Phospho-L-aspartate + NADPH + H+ (R02291, EC 1.2.1.11). Catalysed by aspartate-semialdehyde dehydrogenase: asd (PNK_0777).
3. L-Aspartate 4-semialdehyde => (2S,4S)-4-Hydroxy-2,3,4,5-tetrahydrodipicolinate. L-Aspartate 4-semialdehyde + Pyruvate <=> (2S,4S)-4-Hydroxy-2,3,4,5-tetrahydrodipicolinate + H2O (R10147, EC 4.3.3.7). Catalysed by 4-hydroxy-tetrahydrodipicolinate synthase: dapA (PNK_1499).
4. (2S,4S)-4-Hydroxy-2,3,4,5-tetrahydrodipicolinate => 2,3,4,5-Tetrahydrodipicolinate. 2,3,4,5-Tetrahydrodipicolinate + NAD+ + H2O <=> (2S,4S)-4-Hydroxy-2,3,4,5-tetrahydrodipicolinate + NADH + H+ (R04198, EC 1.17.1.8). Catalysed by 4-hydroxy-tetrahydrodipicolinate reductase: dapB (PNK_1498). Alternatively: 2,3,4,5-Tetrahydrodipicolinate + NADP+ + H2O <=> (2S,4S)-4-Hydroxy-2,3,4,5-tetrahydrodipicolinate + NADPH + H+ (R04199, EC 1.17.1.8). Catalysed by 4-hydroxy-tetrahydrodipicolinate reductase: dapB.
5. 2,3,4,5-Tetrahydrodipicolinate => LL-2,6-Diaminoheptanedioate. LL-2,6-Diaminoheptanedioate + 2-Oxoglutarate <=> 2,3,4,5-Tetrahydrodipicolinate + L-Glutamate + H2O (R07613, EC 2.6.1.83). Catalysed by LL-diaminopimelate aminotransferase: aspc3 (PNK_1500).
6. LL-2,6-Diaminoheptanedioate <=> meso-2,6-Diaminoheptanedioate (R02735, EC 5.1.1.7). Catalysed by diaminopimelate epimerase: dapF (PNK_1923).
7. meso-2,6-Diaminoheptanedioate => L-Lysine. Reaction R00451. No gene is listed for this step.

[Shikimate pathway, phosphoenolpyruvate + erythrose-4P => chorismate (module M00022, partly present)]
1. Phosphoenolpyruvate + D-Erythrose 4-phosphate => 2-Dehydro-3-deoxy-D-arabino-heptonate 7-phosphate. Phosphoenolpyruvate + D-Erythrose 4-phosphate + H2O <=> 2-Dehydro-3-deoxy-D-arabino-heptonate 7-phosphate + Orthophosphate (R01826, EC 2.5.1.54). Catalysed by 3-deoxy-7-phosphoheptulonate synthase: aroF (PNK_1640).
2. 2-Dehydro-3-deoxy-D-arabino-heptonate 7-phosphate => 3-Dehydroquinate. 2-Dehydro-3-deoxy-D-arabino-heptonate 7-phosphate <=> 3-Dehydroquinate + Orthophosphate (R03083, EC 4.2.3.4). Catalysed by 3-dehydroquinate synthase: aroB (PNK_0062).
3. 3-Dehydroquinate => 3-Dehydroshikimate. 3-Dehydroquinate <=> 3-Dehydroshikimate + H2O (R03084, EC 4.2.1.10). Catalysed by 3-dehydroquinate dehydratase / shikimate dehydrogenase: PNK_1233.
4. 3-Dehydroshikimate => Shikimate. Shikimate + NADP+ <=> 3-Dehydroshikimate + NADPH + H+ (R02413, EC 1.1.1.25). Catalysed by 3-dehydroquinate dehydratase / shikimate dehydrogenase: PNK_1233.
5. Shikimate => Shikimate 3-phosphate. ATP + Shikimate <=> ADP + Shikimate 3-phosphate (R02412, EC 2.7.1.71). Catalysed by shikimate kinase: aroK (PNK_1232).
6. Shikimate 3-phosphate => 5-O-(1-Carboxyvinyl)-3-phosphoshikimate. Reaction R03460. No gene is listed for this step.
7. 5-O-(1-Carboxyvinyl)-3-phosphoshikimate => Chorismate. 5-O-(1-Carboxyvinyl)-3-phosphoshikimate <=> Chorismate + Orthophosphate (R01714, EC 4.2.3.5). Catalysed by chorismate synthase: aroC (PNK_1231).

[Further reactions]
- L-Methionine => S-Adenosyl-L-methionine. Orthophosphate + Diphosphate + S-Adenosyl-L-methionine <=> ATP + L-Methionine + H2O (R00177, EC 2.5.1.6). Catalysed by S-adenosylmethionine synthetase: metK (PNK_2219).
- L-Cystathionine => L-Cysteine. L-Cystathionine + H2O <=> L-Cysteine + Ammonia + 2-Oxobutanoate (R01001, EC 4.4.1.1). Catalysed by cystathionine gamma-lyase: metC (PNK_0515), metB (PNK_0966).
- D-Fructose 1,6-bisphosphate <=> D-Glyceraldehyde 3-phosphate. D-Fructose 1,6-bisphosphate <=> Glycerone phosphate + D-Glyceraldehyde 3-phosphate (R01068, EC 4.1.2.13). Catalysed by fructose-bisphosphate aldolase, class I: fbaB (PNK_1121).
- Chorismate <=> Prephenate (R01715, EC 5.4.99.5). Catalysed by chorismate mutase: PNK_0728.
- Phenylpyruvate => L-Phenylalanine. L-Phenylalanine + 2-Oxoglutarate <=> Phenylpyruvate + L-Glutamate (R00694, EC 2.6.1.1). Catalysed by aspartate aminotransferase: aspc1 (PNK_0051).
- 3-(4-Hydroxyphenyl)pyruvate => L-Tyrosine. L-Tyrosine + 2-Oxoglutarate <=> 3-(4-Hydroxyphenyl)pyruvate + L-Glutamate (R00734, EC 2.6.1.1). Catalysed by aspartate aminotransferase: aspc1.
- O-Acetyl-L-serine + Hydrogen sulfide => L-Cysteine. O-Acetyl-L-serine + Hydrogen sulfide <=> L-Cysteine + Acetate (R00897, EC 2.5.1.47). Catalysed by cysteine synthase: cysK (PNK_0514).
- D-Ribose 5-phosphate => 5-Phospho-alpha-D-ribose 1-diphosphate. ATP + D-Ribose 5-phosphate <=> AMP + 5-Phospho-alpha-D-ribose 1-diphosphate (R01049, EC 2.7.6.1). Catalysed by ribose-phosphate pyrophosphokinase: PNK_0929, prs (PNK_1577), prsA (PNK_2120).
- L-Aspartate <=> Oxaloacetate. L-Aspartate + 2-Oxoglutarate <=> Oxaloacetate + L-Glutamate (R00355, EC 2.6.1.1). Catalysed by aspartate aminotransferase: aspc1.
- L-Glutamate => L-Glutamine. ATP + L-Glutamate + Ammonia <=> ADP + Orthophosphate + L-Glutamine (R00253, EC 6.3.1.2). Catalysed by glutamine synthetase: glnA (PNK_0637).
- L-Threonine <=> Glycine. L-Threonine <=> Glycine + Acetaldehyde (R00751, EC 4.1.2.48). Catalysed by threonine aldolase: ltaE (PNK_1323).
- Glycine <=> L-Serine. 5,10-Methylenetetrahydrofolate + Glycine + H2O <=> Tetrahydrofolate + L-Serine (R00945, EC 2.1.2.1). Catalysed by glycine hydroxymethyltransferase: glyA (PNK_1921).
- L-Serine => Pyruvate. L-Serine <=> Pyruvate + Ammonia (R00220, EC 4.3.1.17). Catalysed by L-serine dehydratase: sdaA (PNK_1237).
- (S)-1-Pyrroline-5-carboxylate => L-Proline. L-Proline + NAD+ <=> (S)-1-Pyrroline-5-carboxylate + NADH + H+ (R01248, EC 1.5.1.2). Catalysed by pyrroline-5-carboxylate reductase: proC.
- O-Phospho-L-serine => L-Cysteine. O-Phospho-L-serine + Hydrogen sulfide <=> L-Cysteine + Orthophosphate (R07274, EC 2.5.1.47). Catalysed by cysteine synthase: cysK.

[Modules complete in this genome]
- Citrate cycle, first carbon oxidation, oxaloacetate => 2-oxoglutarate (M00010)
- Glycolysis, core module involving three-carbon compounds (M00002)
- PRPP biosynthesis, ribose-5P => PRPP (M00005)
- Pentose phosphate pathway, non-oxidative phase, fructose-6P => ribose-5P (M00007)
- Proline biosynthesis, glutamate => proline (M00015)
